Exchange and demand reactions in an organism or community that the file does not name
Subsystem of ModelinRefCondition_q8h2 (SystemsBioinformatics/cbmpy), a genome-scale metabolic model of an organism or community that the file does not name. It holds 61 reactions.

Boundary reactions, cytosol, both ways: DNA; Cyanophycin (multi-Larginyl-poli [L--aspartic acid]) polimer (n); Growing PHB granule; N1-(alpha-D-ribosyl)-5,6-dimethylbenzimidazole.
Boundary reactions, extracellular space, both ways: Phosphate; Fe3+; potassium; Sulfate; H2O; Cu2+; Fe2+; magnesium; Bicarbonate; O2; Sodium; Mn2+; Molybdate; Nitrate; nickel; Calcium; Co2+; H+; Zinc.
Boundary reactions, extracellular space, leaves the system: L-Alanine; L-Glutamate; L-Lysine; Glycine; Ammonium; L-Malate; Succinate; Spermidine; L-Histidine; Cyanate; H2; Pyruvate; L-Leucine; Acetate; Citrate; L-Serine; L-Glutamine; butane-2,3-diol; Putrescine; L-Arginine; D-Glucose; Fumarate; L-Proline; Ethanol; Urea; D-Fructose; CO2; Carbon monoxide; Sucrose; 2-Oxoglutarate; 2-(beta-D-Glucosyl)-sn-glycerol.
Boundary reactions, cytosol, leaves the system: Glycogen; 5-Methylthio-5-deoxy-D-ribulose 1-phosphate; PHB granule; DNA 5-methylcytosine; Ubiquinol-8; Cyanophycin (multi-Larginyl-poli [L--aspartic acid]) polimer (n+2).
Boundary reactions, extracellular space, enters the system: Photon.